4-hydroxy-2-nonenal detoxification in an organism or community that the file does not name
Subsystem of AOryzifermentans (Anna-cell/mimeco), a genome-scale metabolic model of an organism or community that the file does not name. It holds 24 reactions and 2 genes.

1. S-(2,2-dichloro-1-hydroxy)ethyl-glutathione 2,2-dichloroacetaldehyde-lyase (glutathione-forming) (rxn04894_c0), EC 2.5.1.18
   S-(2,2-Dichloro-1-hydroxy)ethyl glutathione → GSH + 2,2-Dichloroacetaldehyde  (cytosol)
   Genes: WP_063354159.1

2. glutathione gamma-glutamylaminopeptidase (rxn00350_c0), EC 3.4.19.13
   H2O + GSH → L-Glutamate + Cys-Gly  (cytosol)
   Genes: WP_089178454.1

3. (1R)-hydroxy-(2R)-glutathionyl-1,2-dihydronaphthalene glutathione-lyase (epoxide-forming) (rxn04809_c0), EC 2.5.1.18
   GSH + (1R,2S)-Naphthalene epoxide ⇌ (1R)-Hydroxy-(2R)-glutathionyl-1,2-dihydronaphthalene  (cytosol)
   Genes: WP_063354159.1

4. (1R)-glutathionyl-(2R)-hydroxy-1,2-dihydronaphthalene glutathione-lyase (epoxide-forming) (rxn04810_c0), EC 2.5.1.18
   GSH + (1S,2R)-Naphthalene epoxide ⇌ (1R)-Glutathionyl-(2R)-hydroxy-1,2-dihydronaphthalene  (cytosol)
   Genes: WP_063354159.1

5. (1S)-hydroxy-(2S)-glutathionyl-1,2-dihydronaphthalene glutathione-lyase (epoxide-forming) (rxn04811_c0), EC 2.5.1.18
   GSH + (1S,2R)-Naphthalene epoxide ⇌ (1S)-Hydroxy-(2S)-glutathionyl-1,2-dihydronaphthalene  (cytosol)
   Genes: WP_063354159.1

6. 1-nitro-7-hydroxy-8-glutathionyl-7,8-dihydronaphthalene glutathione-lyase (epoxide-forming) (rxn04830_c0), EC 2.5.1.18
   GSH + 1-Nitronaphthalene-7,8-oxide ⇌ 1-Nitro-7-hydroxy-8-glutathionyl-7,8-dihydronaphthalene  (cytosol)
   Genes: WP_063354159.1

7. 1-nitro-7-glutathionyl-8-hydroxy-7,8-dihydronaphthalene glutathione-lyase (epoxide-forming) (rxn04831_c0), EC 2.5.1.18
   GSH + 1-Nitronaphthalene-7,8-oxide ⇌ 1-Nitro-7-glutathionyl-8-hydroxy-7,8-dihydronaphthalene  (cytosol)
   Genes: WP_063354159.1

8. 1-nitro-5-hydroxy-6-glutathionyl-5,6-dihydronaphthalene glutathione-lyase (epoxide-forming) (rxn04832_c0), EC 2.5.1.18
   GSH + 1-Nitronaphthalene-5,6-oxide ⇌ 1-Nitro-5-hydroxy-6-glutathionyl-5,6-dihydronaphthalene  (cytosol)
   Genes: WP_063354159.1

9. 1-nitro-5-glutathionyl-6-hydroxy-5,6-dihydronaphthalene glutathione-lyase (epoxide-forming) (rxn04833_c0), EC 2.5.1.18
   GSH + 1-Nitronaphthalene-5,6-oxide ⇌ 1-Nitro-5-glutathionyl-6-hydroxy-5,6-dihydronaphthalene  (cytosol)
   Genes: WP_063354159.1

10. 3,4-dihydro-3-hydroxy-4-S-glutathionyl bromobenzene glutathione-lyase (epoxide-forming) (rxn04872_c0), EC 2.5.1.18
   GSH + Bromobenzene-3,4-oxide ⇌ 3,4-Dihydro-3-hydroxy-4-S-glutathionyl bromobenzene  (cytosol)
   Genes: WP_063354159.1

11. 2,3-dihydro-2-S-glutathionyl-3-hydroxy bromobenzene glutathione-lyase (epoxide-forming) (rxn04873_c0), EC 2.5.1.18
   GSH + Bromobenzene-2,3-oxide ⇌ 2,3-Dihydro-2-S-glutathionyl-3-hydroxy bromobenzene  (cytosol)
   Genes: WP_063354159.1

12. 4,5-dihydro-4-hydroxy-5-S-glutathionyl-benzo[a]pyrene glutathione-lyase (epoxide-forming) (rxn04886_c0), EC 2.5.1.18
   GSH + Benzo[a]pyrene-4,5-oxide ⇌ 4,5-Dihydro-4-hydroxy-5-S-glutathionyl-benzo[a]pyrene  (cytosol)
   Genes: WP_063354159.1

13. 7,8-dihydro-7-hydroxy-8-S-glutathionyl-benzo[a]pyrene hydrolase (rxn04887_c0), EC 2.5.1.18
   GSH + Benzo[a]pyrene-7,8-diol ⇌ H2O + 7,8-Dihydro-7-hydroxy-8-S-glutathionyl-benzo[a]pyrene  (cytosol)
   Genes: WP_063354159.1

14. 7,8-dihydro-7-hydroxy-8-S-glutathionyl-benzo[a]pyrene hydrolase (rxn15652_c0), EC 2.5.1.18
   GSH + Benzo[a]pyrene-cis-7,8-dihydrodiol ⇌ H2O + 7,8-Dihydro-7-hydroxy-8-S-glutathionyl-benzo[a]pyrene  (cytosol)
   Genes: WP_063354159.1

15. 1,1-dichloroethylene-epoxide:glutathione S-(chloroepoxyethyl)transferase [2-(S-glutathionyl)acetyl-chloride-forming] (rxn04895_c0), EC 2.5.1.18
   GSH + 2,2-Dichlorooxirane ⇌ H+ + Cl- + 2-(S-Glutathionyl)acetyl chloride  (cytosol)
   Genes: WP_063354159.1

16. chloroacetyl-chloride:glutathione S-chloroacetyltransferase (rxn04896_c0), EC 2.5.1.18
   GSH + Chloroacetyl chloride ⇌ H+ + Cl- + S-(2-Chloroacetyl)glutathione  (cytosol)
   Genes: WP_063354159.1

17. trichloroethene:glutathione S-(1,2-dichlorovinyl)transferase (rxn04903_c0), EC 2.5.1.18
   GSH + TCE ⇌ H+ + Cl- + DCVG  (cytosol)
   Genes: WP_063354159.1

18. 2-(S-glutathionyl)acetyl-chloride:glutathione 2-(S-glutathionyl)acetyltransferase (rxn07181_c0), EC 2.5.1.18
   GSH + 2-(S-Glutathionyl)acetyl chloride ⇌ H+ + Cl- + 2-(S-Glutathionyl)acetyl glutathione  (cytosol)
   Genes: WP_063354159.1

19. 1,2-dibromoethane:glutathione ethylenetransferase (episulfonium-forming) (rxn04916_c0), EC 2.5.1.18
   GSH + 1,2-Dibromoethane ⇌ H+ + 2 HBr + Glutathione episulfonium ion  (cytosol)
   Genes: WP_063354159.1

20. 2-bromoacetaldehyde:glutathione S-(formylmethyl)transferase (rxn04919_c0), EC 2.5.1.18
   GSH + 2-Bromoacetaldehyde ⇌ H+ + HBr + S-(Formylmethyl)glutathione  (cytosol)
   Genes: WP_063354159.1

21. RX:glutathione R-transferase (rxn06401_c0), EC 2.5.1.18
   GSH + RX ⇌ H+ + HX + R-S-Glutathione  (cytosol)
   Genes: WP_063354159.1

22. R-nitrile:glutathione R-transferase (rxn12154_c0), EC 2.5.1.18
   GSH + R-CN ⇌ H+ + R-S-Glutathione + HCN  (cytosol)
   Genes: WP_063354159.1

23. 4-glutathionyl cyclophosphamide hydrolase (rxn11808_c0), EC 2.5.1.18
   GSH + Aldophosphamide → H2O + 4-Glutathionyl cyclophosphamide  (cytosol)
   Genes: WP_063354159.1

24. glutathione-S-transferase (rxn16246_c0), EC 2.5.1.18
   GSH + 2,3-Epoxyaflatoxin B1 ⇌ Aflatoxin B1exo-8,9-epoxide-GSH  (cytosol)
   Genes: WP_063354159.1